One subsystem of 2015_06_08_both_models (marichards/methanococcus), a genome-scale metabolic model of an organism or community that the file does not name: 10 reactions and 12 genes.
The model file names no subsystems; reactions are grouped by the subsystem or pathway that their identifiers have in BiGG, VMH, KEGG or MetaCyc, so a group may be only a fragment of its pathway.

1. 5-Amino-2-oxopentanoate:2-oxoglutarate aminotransferase, EC 2.6.1.9
   2-Oxoglutarate + L-histidinol-phosphate <-> L-Glutamate + imidazole_acetol-phosphate  (cytosol)
   Genes: mmp1216 and mmp1527

2. 1-(5-Phospho-D-ribosyl)-ATP:pyrophosphate phosphoribosyl-transferase, EC 2.4.2.17
   ATP + PRPP -> PPi + Phosphoribosyl-ATP  (cytosol)
   Genes: mmp0947

3. Phosphoribosyl-ATP pyrophosphohydrolase, EC 3.6.1.31
   H2O + Phosphoribosyl-ATP -> PPi + Phosphoribosyl-AMP  (cytosol)
   Genes: mmp0280 and mmp0051

4. 1-(5-phospho-D-ribosyl)-AMP 1,6-hydrolase, EC 3.5.4.19
   H2O + Phosphoribosyl-AMP <-> phosphoribosylformiminoaicar-phosphate  (cytosol)
   Genes: mmp0280 and mmp0051

5. N-(5'-Phospho-D-ribosylformimino)-5-amino-1-, EC 5.3.1.16
   phosphoribosylformiminoaicar-phosphate <-> phosphoribulosylformimino-AICAR-phosphate  (cytosol)
   Genes: mmp0417

6. Imidazole-glycerol-3-phosphate synthase, EC 2.4.2.-, 4.1.3.-, 4.3.2.10
   L-Glutamine + phosphoribulosylformimino-AICAR-phosphate -> H + L-Glutamate + AICAR + D-erythro-imidazol-glycerol-phosphate  (cytosol)
   Genes: (mmp0256 or mmp1082) and (mmp1722 or mmp1083)

7. D-erythro-1-(Imidazol-4-yl)glycerol 3-phosphate hydro-lyase, EC 4.2.1.19
   D-erythro-imidazol-glycerol-phosphate -> H2O + imidazole_acetol-phosphate  (cytosol)
   Genes: mmp0548

8. L-Histidinol-phosphate phosphohydrolase, EC 3.1.3.15
   H2O + L-histidinol-phosphate -> H + Phosphate + L-Histidinol  (cytosol)
   Genes: mmp0548

9. L-Histidinol:NAD+ oxidoreductase, EC 1.1.1.23
   NAD + L-Histidinol <-> H + NADH + L-Histidinal  (cytosol)
   Genes: mmp0968

10. L-Histidinal:NAD+ oxidoreductase, EC 1.1.1.23
   H2O + NAD + L-Histidinal -> 2 H + NADH + L-Histidine  (cytosol)
   Genes: mmp0968

Subsystem: Histidine metabolism